Polyketide sugar unit biosynthesis - Alteromonas mediterranea U7
KEGG pathway amae00523
Organism: Alteromonas mediterranea U7 (Prokaryotes > Bacteria > other Gammaproteobacteria > Alteromonas)
Projected from a reference pathway through KEGG orthologs, so not all of it need apply to this organism.
Class: Metabolism > Metabolism of terpenoids and polyketides

## dTDP-L-Rha biosynthesis, Glc-1P => dTDP-L-Rha (module M00793, complete in this genome)
1. D-Glucose 1-phosphate => dTDP-glucose. dTTP + D-Glucose 1-phosphate <=> Diphosphate + dTDP-glucose (R02328, EC 2.7.7.24). Catalysed by glucose-1-phosphate thymidylyltransferase: I876_16995.
2. dTDP-glucose => dTDP-4-oxo-6-deoxy-D-glucose. dTDP-glucose <=> dTDP-4-oxo-6-deoxy-D-glucose + H2O (R06513, EC 4.2.1.46). Catalysed by dTDP-glucose 4,6-dehydratase: I876_16980.
3. dTDP-4-oxo-6-deoxy-D-glucose <=> dTDP-4-dehydro-beta-L-rhamnose (R06514, EC 5.1.3.13). Catalysed by dTDP-4-dehydrorhamnose 3,5-epimerase: I876_16990.
4. dTDP-4-dehydro-beta-L-rhamnose => dTDP-L-rhamnose. dTDP-L-rhamnose + NADP+ <=> dTDP-4-dehydro-beta-L-rhamnose + NADPH + H+ (R02777, EC 1.1.1.133). Catalysed by dTDP-4-dehydrorhamnose reductase: I876_16985.

## Modules complete in this genome
* dTDP-L-Rha biosynthesis, Glc-1P => dTDP-L-Rha (M00793)
